One subsystem of Roseibacterium-elongatum (paromita98/RECONSTRUCTION-OF-GENOME-SCALE-METABOLIC-MODEL), a genome-scale metabolic model of Roseicyclus elongatus: 6 reactions and 2 genes.

1. fumarate reductase, EC 1.3.5.1
   Fumarate + Menaquinol 8 → Succinate + Menaquinone 8  (cytosol)
   Genes: NZ_CP004372_1_1661608_1660919

2. fumarate reductase complex (i.e. FRD, involved in anaerobic respiration, repressed in aerobic respiration), EC 1.3.5.1
   Succinate + Ubiquinone-8 → Fumarate + Ubiquinol-8  (cytosol)
   Genes: NZ_CP004372_1_1661608_1660919 or NZ_CP004372_1_1663525_1661729

3. fumarate reductase, EC 1.3.5.1
   Fumarate + 2-Demethylmenaquinol 8 → Succinate + 2-Demethylmenaquinone 8  (cytosol)
   Genes: NZ_CP004372_1_1661608_1660919

4. Succinic dehydrogenase, EC 1.3.5.1
   Succinate + Ubiquinone-6 → Fumarate + Ubiquinol-6  (cytosol)
   Genes: NZ_CP004372_1_1661608_1660919 or NZ_CP004372_1_1663525_1661729

5. succinate dehydrogenase (menaquinol 7:0 proton), EC 1.3.5.1
   Fumarate [cytosol] + mql7 [extracellular space] ⇌ Succinate [cytosol] + Menaquinone 7 [extracellular space]
   Genes: NZ_CP004372_1_1661608_1660919

6. succinate dehydrogenase (methylmenaquinol 7: 0proton), EC 1.3.5.1
   Fumarate [cytosol] + methymenaquinol 7 [extracellular space] → Succinate [cytosol] + methylmenaquinone 7 [extracellular space]
   Genes: NZ_CP004372_1_1661608_1660919

Subsystem: succinate to cytochrome bo oxidase electron transfer